One subsystem of Path2Models BMID000000141506, a genome-scale metabolic model of Prochlorococcus marinus (strain NATL1A): 67 reactions and 50 genes.
The model assigns no subsystems; reactions are grouped by the KEGG pathway of their KEGG reaction, so a group may be only a fragment of its pathway. Arrows are two-way because the pipeline did not curate directions.

- pyruvate + ATP ⇌ H(+) + ADP + phosphoenolpyruvate in the intracellular. ATP:pyruvate 2-O-phosphotransferase (EC 2.7.1.40), encoded by NATL1_09671 or NATL1_00601. KEGG R00200.
- H(+) + pyruvate + GTP ⇌ H(+) + GDP(2-) + phosphoenolpyruvate in the intracellular. GTP:pyruvate 2-O-phosphotransferase (EC 2.7.1.40), encoded by NATL1_09671 or NATL1_00601. KEGG R00430.
- thioredoxin + GDP(2-) ⇌ thioredoxin disulfide + H2O + dGDP in the intracellular. 2'-Deoxyguanosine 5'-diphosphate:oxidized-thioredoxin 2'-oxidoreductase (EC 1.17.4.1), encoded by NATL1_07181. KEGG R02019.
- dGDP + ADP ⇌ ATP + dGMP(2-) in the intracellular. ATP:dGMP phosphotransferase (EC 2.7.4.12, 2.7.4.8), encoded by NATL1_05221. KEGG R02090.
- H2O + dGMP(2-) ⇌ 2'-deoxyguanosine + phosphate in the intracellular. 2'-Deoxyguanosine 5'-monophosphate phosphohydrolase (EC 3.1.3.2, 3.1.3.31, 3.1.3.5, 3.1.3.6, 3.6.1.11), encoded by NATL1_16901. KEGG R01968.
- H(+) + dGMP(2-) + ADP ⇌ ATP + 2'-deoxyguanosine in the intracellular. ATP:deoxyguanosine 5'-phosphotransferase (EC 2.7.1.113, 2.7.1.74), encoded by NATL1_16901. KEGG R01967.
- H2O + dGTP(3-) ⇌ H(+) + diphosphate(3-) + dGMP(2-) in the intracellular. 2'-Deoxyguanosine 5'-triphosphate diphosphohydrolase (EC 3.5.4.25, 3.6.1.-, 3.6.1.19, 3.6.1.23, 3.6.1.55, 3.6.1.56), encoded by NATL1_03591 or NATL1_21571. KEGG R01855.
- H2O + L-glutamine zwitterion + 5-phosphoribosyl diphosphate ⇌ diphosphate(3-) + 5-phosphonato-D-ribosylaminium(1-) + L-glutamate in the intracellular. 5-phosphoribosylamine:diphosphate phospho-alpha-D-ribosyltransferase (glutamate-amidating) (EC 2.4.2.14), encoded by NATL1_00031. KEGG R01072.
- H2O + 5'-xanthylate(2-) + ATP + L-glutamine zwitterion ⇌ 2 H(+) + diphosphate(3-) + GMP(3-) + AMP + L-glutamate in the intracellular. Xanthosine-5'-phosphate:L-glutamine amido-ligase (AMP-forming) (EC 6.3.4.1, 6.3.5.2), encoded by NATL1_00351. KEGG R01231.
- H2O + ATP + L-glutamine zwitterion + N(2)-formyl-N(1)-(5-phospho-D-ribosyl)glycinamide(2-) ⇌ H(+) + 2-(Formamido)-N1-(5-prime-phosphoribosyl)acetamidine + ADP + L-glutamate + phosphate in the intracellular. 5'-Phosphoribosylformylglycinamide:L-glutamine amido-ligase (ADP-forming) (EC 6.3.5.3), encoded by NATL1_00021 or NATL1_08181 or NATL1_08191. KEGG R04463.
- H(+) + ATP + 2-(Formamido)-N1-(5-prime-phosphoribosyl)acetamidine ⇌ H(+) + 5-amino-1-(5-phosphonato-D-ribosyl)imidazol-3-ium + ADP + phosphate in the intracellular. 2-(Formamido)-N1-(5-phosphoribosyl)acetamidine cyclo-ligase (ADP-forming) (EC 6.3.3.1), encoded by NATL1_20391. KEGG R04208.
- 2 H(+) + 5-carboxylatoamino-1-(5-O-phosphonato-D-ribosyl)imidazole(3-) + ADP + phosphate ⇌ ATP + 5-amino-1-(5-phosphonato-D-ribosyl)imidazol-3-ium + bicarbonate in the intracellular. 5-amino-1-(5-phospho-D-ribosyl)imidazole:carbon-dioxide ligase (ADP-forming) (EC 6.3.4.18), encoded by NATL1_07431. KEGG R07404.
- 2 H(+) + diphosphate(3-) + GMP(3-) + AMP ⇌ NH4(+) + 5'-xanthylate(2-) + ATP in the intracellular. Xanthosine-5'-phosphate:ammonia ligase (AMP-forming) (EC 6.3.4.1, 6.3.5.2), encoded by NATL1_00351. KEGG R01230.
- 2 H(+) + urea + H2O ⇌ CO(2) + 2 NH4(+) in the intracellular. Urea amidohydrolase (EC 3.5.1.5), encoded by NATL1_19241 or NATL1_19251 or NATL1_19261. KEGG R00131.
- H(+) + NADH(2-) + 5'-xanthylate(2-) ⇌ IMP(2-) + H2O + NAD(+) in the intracellular. IMP:NAD+ oxidoreductase (EC 1.1.1.205), encoded by NATL1_15241. KEGG R01130.
- H(+) + IMP(2-) + L-aspartate(1-) + GTP ⇌ 2 H(+) + GDP(2-) + N(6)-(1,2-dicarboxylatoethyl)-AMP(4-) + phosphate in the intracellular. IMP:L-aspartate ligase (GDP-forming) (EC 6.3.4.4), encoded by NATL1_05641. KEGG R01135.
- AMP + fumarate(2-) ⇌ N(6)-(1,2-dicarboxylatoethyl)-AMP(4-) in the intracellular. N6-(1,2-dicarboxyethyl)AMP AMP-lyase (fumarate-forming) (EC 4.3.2.2), encoded by NATL1_18651. KEGG R01083.
- H(+) + GMP(3-) + ATP ⇌ GDP(2-) + ADP in the intracellular. ATP:GMP phosphotransferase (EC 2.7.4.8), encoded by NATL1_05221. KEGG R00332.
- H(+) + guanosine 3',5'-bis(diphosphate) + H2O ⇌ diphosphate(3-) + GDP(2-) in the intracellular. guanosine-3',5'-bis(diphosphate) 3'-diphosphohydrolase (EC 3.1.7.2), encoded by NATL1_02671. KEGG R00336.
- A 3'-phosphopolynucleotide + phosphate ⇌ GDP(2-) + A 3'-phosphopolynucleotide in the intracellular. polyribonucleotide:phosphate guanylyltransferase (EC 2.7.7.8), encoded by NATL1_16651. KEGG R00439.
- A 3'-phosphopolynucleotide + phosphate ⇌ A 3'-phosphopolynucleotide + ADP in the intracellular. polyribonucleotide:phosphate adenylyltransferase (EC 2.7.7.8), encoded by NATL1_16651. KEGG R00437.
- ATP + A 3'-phosphopolynucleotide ⇌ diphosphate(3-) + A 3'-phosphopolynucleotide in the intracellular. ATP:polynucleotide adenylyltransferase (EC 2.7.7.19, 2.7.7.48, 2.7.7.6), encoded by NATL1_18311 or NATL1_18841 or NATL1_18851 or NATL1_18861 or NATL1_19811. KEGG R00435.
- A 3'-phosphopolynucleotide + GTP ⇌ diphosphate(3-) + A 3'-phosphopolynucleotide in the intracellular. GTP:RNA guanylyltransferase (DNA-directed) (EC 2.7.7.48, 2.7.7.6), encoded by NATL1_18311 or NATL1_18841 or NATL1_18851 or NATL1_18861 or NATL1_19811. KEGG R00441.
- diphosphate(3-) + DNA ⇌ dATP + DNA in the intracellular. Deoxyadenosine 5'-triphosphate:DNA deoxynucleotidyltransferase (DNA-directed) (EC 2.7.7.7), encoded by NATL1_00001 or NATL1_02011 or NATL1_06801 or NATL1_09341 or NATL1_15881 or NATL1_21151 or NATL1_21271. KEGG R00375.
- ATP + dADP ⇌ dATP + ADP in the intracellular. ATP:dADP phosphotransferase (EC 2.7.4.6), encoded by NATL1_00601 or NATL1_09671. KEGG R01137.
- pyruvate + dATP ⇌ H(+) + dADP + phosphoenolpyruvate in the intracellular. dATP:pyruvate 2-O-phosphotransferase (EC 2.7.1.40), encoded by NATL1_09671 or NATL1_00601. KEGG R01138.
- thioredoxin + ADP ⇌ thioredoxin disulfide + H2O + dADP in the intracellular. 2'-Deoxyadenosine 5'-diphosphate:oxidized-thioredoxin 2'-oxidoreductase (EC 1.17.4.1), encoded by NATL1_07181. KEGG R02017.
- dADP + ADP ⇌ ATP + dAMP in the intracellular. ATP:dAMP phosphotransferase (EC 2.7.4.11, 2.7.4.3), encoded by NATL1_19841. KEGG R01547.
- H2O + dAMP ⇌ 2'-deoxyadenosine + phosphate in the intracellular. 2'-Deoxyadenosine 5'-monophosphate phosphohydrolase (EC 3.1.3.5), encoded by NATL1_16901. KEGG R02088.
- H(+) + dAMP + ADP ⇌ ATP + 2'-deoxyadenosine in the intracellular. ATP:deoxyadenosine 5'-phosphotransferase (EC 2.7.1.74, 2.7.1.76), encoded by NATL1_16901. KEGG R02089.
- pyruvate + dGTP(3-) ⇌ H(+) + dGDP + phosphoenolpyruvate in the intracellular. dGTP:pyruvate 2-O-phosphotransferase (EC 2.7.1.40), encoded by NATL1_09671 or NATL1_00601. KEGG R01858.
- H(+) + ATP + dGDP ⇌ dGTP(3-) + ADP in the intracellular. ATP:dGDP phosphotransferase (EC 2.7.4.6), encoded by NATL1_00601 or NATL1_09671. KEGG R01857.
- diphosphate(3-) + DNA ⇌ dGTP(3-) + DNA in the intracellular. Deoxyguanosine 5'-triphosphate:DNA deoxynucleotidyltransferase (DNA-directed) (EC 2.7.7.7), encoded by NATL1_00001 or NATL1_02011 or NATL1_06801 or NATL1_09341 or NATL1_15881 or NATL1_21151 or NATL1_21271. KEGG R00376.
- adenine + 5-phosphoribosyl diphosphate ⇌ diphosphate(3-) + AMP in the intracellular. AMP:diphosphate phospho-D-ribosyltransferase (EC 2.4.2.7, 2.4.2.8), encoded by NATL1_10571. KEGG R00190.
- H(+) + ATP + sulfate ⇌ diphosphate(3-) + adenosine 5'-phosphosulfate in the intracellular. ATP:sulfate adenylyltransferase (EC 2.7.7.4), encoded by NATL1_03071. KEGG R00529.
- P(1),P(4)-bis(5'-adenosyl) tetraphosphate(4-) + sulfate ⇌ adenosine 5'-phosphosulfate + ATP in the intracellular. APS:ATP adenylyltransferase (EC 2.7.7.53), encoded by NATL1_10081. KEGG R01618.
- H(+) + 3'-phosphoadenosine-5'-phosphosulfate + ADP ⇌ adenosine 5'-phosphosulfate + ATP in the intracellular. ATP:adenylylsulfate 3'-phosphotransferase (EC 2.7.1.25), encoded by NATL1_02401 or NATL1_16661. KEGG R00509.
- H2O + ITP(3-) ⇌ H(+) + diphosphate(3-) + IMP(2-) in the intracellular. Inosine 5'-triphosphate pyrophosphohydrolase (EC 3.6.1.-, 3.6.1.19, 3.6.1.8), encoded by NATL1_03591 or NATL1_21571. KEGG R00720.
- inosine + phosphate ⇌ IMP(2-) + H2O in the intracellular. Inosine 5'-monophosphate phosphohydrolase (EC 3.1.3.1, 3.1.3.31, 3.1.3.5), encoded by NATL1_16901. KEGG R01126.
- IMP(2-) + H2O ⇌ 5-formamido-1-(5-phospho-D-ribosyl)imidazole-4-carboxamide(2-) in the intracellular. IMP 1,2-hydrolase (decyclizing) (EC 2.1.2.3, 3.5.4.10), encoded by NATL1_03441. KEGG R01127.
- 10-formyltetrahydrofolate(2-) + 5-amino-1-(5-phospho-D-ribosyl)imidazole-4-carboxamide(2-) ⇌ 5-formamido-1-(5-phospho-D-ribosyl)imidazole-4-carboxamide(2-) + (6S)-5,6,7,8-tetrahydrofolate in the intracellular. 10-Formyltetrahydrofolate:5'-phosphoribosyl-5-amino-4-imidazolecarboxamide formyltransferase (EC 2.1.2.3), encoded by NATL1_03441 or NATL1_09921 or NATL1_12301. KEGG R04560.
- ATP + 5-amino-1-(5-phospho-D-ribosyl)imidazole-4-carboxamide(2-) + formate ⇌ 5-formamido-1-(5-phospho-D-ribosyl)imidazole-4-carboxamide(2-) + ADP + phosphate in the intracellular. 5-formaminoimidazole-4-carboxamide-1-beta-D-ribofuranosyl 5'-monophosphate synthetase (EC 6.3.4.-), encoded by NATL1_03441. KEGG R06975.
- H(+) + N(2)-formyl-N(1)-(5-phospho-D-ribosyl)glycinamide(2-) + (6S)-5,6,7,8-tetrahydrofolate ⇌ 10-formyltetrahydrofolate(2-) + N(1)-(5-phospho-D-ribosyl)glycinamide(1-) in the intracellular. 10-Formyltetrahydrofolate:5'-phosphoribosylglycinamide formyltransferase (EC 2.1.2.2), encoded by NATL1_09921 or NATL1_12301 or NATL1_03441. KEGG R04325.
- H(+) + N(1)-(5-phospho-D-ribosyl)glycinamide(1-) + ADP + phosphate ⇌ glycine + ATP + 5-phosphonato-D-ribosylaminium(1-) in the intracellular. 5-Phospho-D-ribosylamine:glycine ligase (ADP-forming) (EC 6.3.4.13), encoded by NATL1_17671. KEGG R04144.
- H2O + GTP ⇌ H(+) + diphosphate(3-) + GMP(3-) in the intracellular. GTP diphosphohydrolase (diphosphate-forming) (EC 3.5.4.25, 3.6.1.19, 3.6.1.55, 3.6.1.8, 3.6.1.9), encoded by NATL1_03591 or NATL1_21571. KEGG R00426.
- guanosine + phosphate ⇌ GMP(3-) + H2O in the intracellular. Guanosine 5'-monophosphate phosphohydrolase (EC 3.1.3.1, 3.1.3.2, 3.1.3.25, 3.1.3.31, 3.1.3.5, 3.1.3.6, 3.6.1.11), encoded by NATL1_16901. KEGG R01227.
- guanine + 5-phosphoribosyl diphosphate ⇌ diphosphate(3-) + GMP(3-) in the intracellular. GMP:diphosphate 5-phospho-alpha-D-ribosyltransferase (EC 2.4.2.22, 2.4.2.7, 2.4.2.8), encoded by NATL1_10571. KEGG R01229.
- H(+) + diphosphate(3-) + 5'-xanthylate(2-) ⇌ XTP(3-) + H2O in the intracellular. XTP pyrophosphohydrolase (EC 3.6.1.-, 3.6.1.19), encoded by NATL1_03591 or NATL1_21571. KEGG R02720.
- dITP + H2O ⇌ H(+) + diphosphate(3-) + dIMP in the intracellular. 2'-Deoxyinosine-5'-triphosphate pyrophosphohydrolase (EC 3.6.1.-, 3.6.1.19), encoded by NATL1_03591 or NATL1_21571. KEGG R03531.
- 5-phosphoribosyl diphosphate + 5-amino-4-imidazolecarboxyamide ⇌ diphosphate(3-) + 5-amino-1-(5-phospho-D-ribosyl)imidazole-4-carboxamide(2-) in the intracellular. 1-(5'-Phosphoribosyl)-5-amino-4-imidazolecarboxamide:pyrophosphate phosphoribosyltransferase (EC 2.4.2.7), encoded by NATL1_10571. KEGG R04378.
- (2S)-2-[5-amino-1-(5-O-phosphonato-beta-D-ribosyl)imidazole-4-carboxamido]succinate ⇌ 5-amino-1-(5-phospho-D-ribosyl)imidazole-4-carboxamide(2-) + fumarate(2-) in the intracellular. 1-(5'-Phosphoribosyl)-5-amino-4-(N-succinocarboxamide)-imidazole AMP-lyase (EC 4.3.2.2), encoded by NATL1_18651. KEGG R04559.
- H(+) + GTP + ADP ⇌ ATP + GDP(2-) in the intracellular. ATP:GDP phosphotransferase (EC 2.7.4.6, 2.7.4.8), encoded by NATL1_00601 or NATL1_09671. KEGG R00330.
- H2O + 5'-xanthylate(2-) ⇌ xanthosine + phosphate in the intracellular. Xanthosine 5'-phosphate phosphohydrolase (EC 3.1.3.5), encoded by NATL1_16901. KEGG R02719.
- H(+) + AMP + 5-phosphoribosyl diphosphate ⇌ ATP + D-ribose 5-phosphate in the intracellular. ATP:D-ribose-5-phosphate diphosphotransferase (EC 2.7.6.1), encoded by NATL1_15031. KEGG R01049.
- alpha-D-ribose 1-phosphate(2-) ⇌ D-ribose 5-phosphate in the intracellular. D-Ribose 1,5-phosphomutase (EC 5.4.2.2, 5.4.2.7), encoded by NATL1_01411. KEGG R01057.
- H2O + ADP-D-ribose ⇌ 2 H(+) + AMP + D-ribose 5-phosphate in the intracellular. ADP-ribose ribophosphohydrolase (EC 3.6.1.-, 3.6.1.13, 3.6.1.21, 3.6.1.53), encoded by NATL1_03661. KEGG R01054.
- H(+) + (2S)-2-[5-amino-1-(5-O-phosphonato-beta-D-ribosyl)imidazole-4-carboxamido]succinate + ADP + phosphate ⇌ ATP + L-aspartate(1-) + 5-amino-1-(5-phosphonato-D-ribosyl)imidazole-4-carboxylate in the intracellular. 1-(5-Phosphoribosyl)-5-amino-4-carboxyimidazole:L-aspartate ligase (ADP-forming) (EC 6.3.2.6), encoded by NATL1_17661. KEGG R04591.
- 5-amino-1-(5-phosphonato-D-ribosyl)imidazole-4-carboxylate ⇌ 5-carboxylatoamino-1-(5-O-phosphonato-D-ribosyl)imidazole(3-) in the intracellular. 5-carboxyamino-1-(5-phospho-D-ribosyl)imidazole carboxymutase (EC 5.4.99.18), encoded by NATL1_02411. KEGG R07405.
- ATP + ADP ⇌ ATP + ADP in the intracellular. ATP:ADP phosphatransferase (EC 2.4.2.12, 2.7.4.6, 3.6.4.10), encoded by NATL1_00601 or NATL1_09671. KEGG R00124.
- AMP + ATP ⇌ 2 ADP in the intracellular. ATP:AMP phosphotransferase (EC 2.7.4.3), encoded by NATL1_19841. KEGG R00127.
- H(+) + ATP + IDP ⇌ ITP(3-) + ADP in the intracellular. ATP:IDP phosphotransferase (EC 2.7.4.6), encoded by NATL1_00601. KEGG R00722.
- 2 H(+) + guanosine 3',5'-bis(diphosphate) + phosphate ⇌ H(+) + guanosine 3'-diphosphate 5'-triphosphate + H2O in the intracellular. guanosine 3'-diphosphate 5'-triphosphate 5'-phosphohydrolase (EC 3.6.1.11, 3.6.1.40), encoded by NATL1_05121. KEGG R03409.
- H(+) + AMP + guanosine 3'-diphosphate 5'-triphosphate ⇌ ATP + GTP in the intracellular. ATP:GTP 3'-diphosphotransferase (EC 2.7.6.5), encoded by NATL1_02671. KEGG R00429.
- dIDP + ATP ⇌ dITP + ADP in the intracellular. ATP:dIDP phosphotransferase (EC 2.7.4.6), encoded by NATL1_00601. KEGG R03530.
- H(+) + ATP + ADP ⇌ P(1),P(4)-bis(5'-adenosyl) tetraphosphate(4-) + phosphate in the intracellular. ADP:ATP adenylyltransferase (EC 2.7.7.53), encoded by NATL1_10081. KEGG R00126.
- H(+) + AMP + ADP ⇌ adenosine + ATP in the intracellular. ATP:adenosine 5'-phosphotransferase (EC 2.7.1.20, 2.7.1.74), encoded by NATL1_16901. KEGG R00185.
- adenosine + phosphate ⇌ AMP + H2O in the intracellular. Adenosine 5'-monophosphate phosphohydrolase (EC 3.1.3.1, 3.1.3.2, 3.1.3.31, 3.1.3.5, 3.1.3.6, 3.6.1.11, 3.6.1.5, 3.6.1.9), encoded by NATL1_16901. KEGG R00183.

Genes: NATL1_09671, NATL1_00601, NATL1_15031, NATL1_01411, NATL1_07181, NATL1_00031, NATL1_17671, NATL1_09921, NATL1_12301, NATL1_03441, NATL1_20391, NATL1_18651, NATL1_17661, NATL1_16651, NATL1_18311, NATL1_18841, NATL1_18851, NATL1_18861, NATL1_19811, NATL1_00001, NATL1_02011, NATL1_06801, NATL1_09341, NATL1_15881, NATL1_21151, NATL1_21271, NATL1_19841, NATL1_05641, NATL1_16901, NATL1_10571, NATL1_15241, NATL1_00351, NATL1_05221, NATL1_19241, NATL1_19251, NATL1_19261, NATL1_10081, NATL1_02671, NATL1_05121, NATL1_03071, NATL1_02401, NATL1_16661, NATL1_00021, NATL1_08181, NATL1_08191, NATL1_03591, NATL1_21571, NATL1_03661, NATL1_07431, NATL1_02411

Subsystem: Purine metabolism